A KEGG organism pathway
Organism: Streptococcus pyogenes M1 GAS (serotype M1) (Prokaryotes > Bacteria > Bacilli > Streptococcus)
Projected from a reference pathway through KEGG orthologs, so not all of it need apply to this organism.

[Genes]
- nth (SPy_0929): putative endonuclease III (DNA repair) [K10773; EC 3.2.2.-, 4.2.99.18]
- ung (SPy_0905): putative uracil DNA glycosylase [K03648; EC 3.2.2.27]
- mutY (SPy_1833): putative A/G-specific adenine glycosylase [K03575; EC 3.2.2.31]
- fpg (SPy_0497): putative formamidopyrimidine-DNA glycosylase [K10563; EC 3.2.2.23, 4.2.99.18]
- tag (SPy_2118): putative 3-methyl-adenine DNA glycosylase I, constitutive [K01246; EC 3.2.2.20]
- exoA (SPy_0412): putative 3'-exo-deoxyribonuclease [K01142; EC 3.1.11.2]
- polA (SPy_0185): DNA-directed DNA polymerase I [K02335; EC 2.7.7.7]
- recJ (SPy_0926): putative single-strand DNA-specific exonuclease [K07462; EC 3.1.-.-]
- lig (SPy_0751): putative DNA ligase [K01972; EC 6.5.1.2]

This pathway is Base excision repair - Streptococcus pyogenes M1 GAS (serotype M1).
KEGG pathway spy03410
Class: Genetic Information Processing > Replication and repair
